Transport, Inner Membrane in Glutamicibacter arilaitensis KLBMP 5180
Subsystem of EMBL GEMs Glutamicibacter arilaitensis KLBMP 5180, a genome-scale metabolic model of Glutamicibacter arilaitensis KLBMP 5180. It holds 120 reactions and 81 genes.
The model file names no subsystems; reactions are grouped by the subsystem or pathway that their identifiers have in BiGG, VMH, KEGG or MetaCyc, so a group may be only a fragment of its pathway.

1. 2-Acyl-sn-glycero-3-phosphoethanolamine (n-C12:0) transporter via facilitated diffusion (periplasm) (2AGPE120tipp)
   2-Acyl-sn-glycero-3-phosphoethanolamine (n-C12:0) [periplasm] → 2-Acyl-sn-glycero-3-phosphoethanolamine (n-C12:0) [cytosol]

2. 2-Acyl-sn-glycero-3-phosphoethanolamine (n-C14:0) transporter via facilitated diffusion (periplasm) (2AGPE140tipp)
   2-Acyl-sn-glycero-3-phosphoethanolamine (n-C14:0) [periplasm] → 2-Acyl-sn-glycero-3-phosphoethanolamine (n-C14:0) [cytosol]

3. 2-Acyl-sn-glycero-3-phosphoethanolamine (n-C14:1) transporter via facilitated diffusion (periplasm) (2AGPE141tipp)
   2-Acyl-sn-glycero-3-phosphoethanolamine (n-C14:1) [periplasm] → 2-Acyl-sn-glycero-3-phosphoethanolamine (n-C14:1) [cytosol]

4. 2-Acyl-sn-glycero-3-phosphoethanolamine (n-C16:0) transporter via facilitated diffusion (periplasm) (2AGPE160tipp)
   2-Acyl-sn-glycero-3-phosphoethanolamine (n-C16:0) [periplasm] → 2-Acyl-sn-glycero-3-phosphoethanolamine (n-C16:0) [cytosol]

5. 2-Acyl-sn-glycero-3-phosphoethanolamine (n-C16:1) transporter via facilitated diffusion (periplasm) (2AGPE161tipp)
   2-Acyl-sn-glycero-3-phosphoethanolamine (n-C16:1) [periplasm] → 2-Acyl-sn-glycero-3-phosphoethanolamine (n-C16:1) [cytosol]

6. 2-Acyl-sn-glycero-3-phosphoethanolamine (n-C18:0) transporter via facilitated diffusion (periplasm) (2AGPE180tipp)
   2-Acyl-sn-glycero-3-phosphoethanolamine (n-C18:0) [periplasm] → 2-Acyl-sn-glycero-3-phosphoethanolamine (n-C18:0) [cytosol]

7. 2-Acyl-sn-glycero-3-phosphoethanolamine (n-C18:1) transporter via facilitated diffusion (periplasm) (2AGPE181tipp)
   2-Acyl-sn-glycero-3-phosphoethanolamine (n-C18:1) [periplasm] → 2-Acyl-sn-glycero-3-phosphoethanolamine (n-C18:1) [cytosol]

8. 2-Acyl-sn-glycero-3-phosphoglycerol (n-C12:0) transporter via facilitated diffusion (periplasm) (2AGPG120tipp)
   2-Acyl-sn-glycero-3-phosphoglycerol (n-C12:0) [periplasm] → 2-Acyl-sn-glycero-3-phosphoglycerol (n-C12:0) [cytosol]

9. 2-Acyl-sn-glycero-3-phosphoglycerol (n-C14:0) transporter via facilitated diffusion (periplasm) (2AGPG140tipp)
   2-Acyl-sn-glycero-3-phosphoglycerol (n-C14:0) [periplasm] → 2-Acyl-sn-glycero-3-phosphoglycerol (n-C14:0) [cytosol]

10. 2-Acyl-sn-glycero-3-phosphoglycerol (n-C14:1) transporter via facilitated diffusion (periplasm) (2AGPG141tipp)
   2-Acyl-sn-glycero-3-phosphoglycerol (n-C14:1) [periplasm] → 2-Acyl-sn-glycero-3-phosphoglycerol (n-C14:1) [cytosol]

11. 2-Acyl-sn-glycero-3-phosphoglycerol (n-C16:1) transporter via facilitated diffusion (periplasm) (2AGPG161tipp)
   2-Acyl-sn-glycero-3-phosphoglycerol (n-C16:1) [periplasm] → 2-Acyl-sn-glycero-3-phosphoglycerol (n-C16:1) [cytosol]

12. 2-Acyl-sn-glycero-3-phosphoglycerol (n-C18:0) transporter via facilitated diffusion (periplasm) (2AGPG180tipp)
   2-Acyl-sn-glycero-3-phosphoglycerol (n-C18:0) [periplasm] → 2-Acyl-sn-glycero-3-phosphoglycerol (n-C18:0) [cytosol]

13. 4-hydroxybenzoaldehyde transport in via proton symport  (periplasm) (4HBALDt2pp)
   H+ [periplasm] + 4-Hydroxybenzaldehyde [periplasm] → H+ [cytosol] + 4-Hydroxybenzaldehyde [cytosol]

14. 4 hydroxyphenylacetate transport in via proton symport periplasm (4HOXPACt2pp)
   H+ [periplasm] + 4-Hydroxyphenylacetate [periplasm] → H+ [cytosol] + 4-Hydroxyphenylacetate [cytosol]
   Genes: WP_060701949.1 or WP_060703137.1 or WP_060703433.1

15. 5-Dehydro-D-gluconate transport via proton symport, reversible (periplasm) (5DGLCNt2rpp)
   5-Dehydro-D-gluconate [periplasm] + H+ [periplasm] ⇌ 5-Dehydro-D-gluconate [cytosol] + H+ [cytosol]
   Genes: WP_060701525.1

16. Acetoacetate transport via proton symport  (periplasm) (ACACt2pp)
   Acetoacetate [periplasm] + H+ [periplasm] ⇌ Acetoacetate [cytosol] + H+ [cytosol]
   Genes: WP_098945493.1

17. Acetate reversible transport via proton symport (periplasm) (ACt2rpp)
   Acetate [periplasm] + H+ [periplasm] ⇌ Acetate [cytosol] + H+ [cytosol]
   Genes: WP_098945526.1

18. 2-oxoglutarate reversible transport via symport (periplasm) (AKGt2rpp)
   2-Oxoglutarate [periplasm] + H+ [periplasm] ⇌ 2-Oxoglutarate [cytosol] + H+ [cytosol]
   Genes: WP_060702661.1

19. D-alanyl-D-alanine (DalaDala) transport via ABC system (periplasm) (ALAALAabcpp)
   ATP [cytosol] + H2O [cytosol] + D-Alanyl-D-alanine [periplasm] → ADP [cytosol] + D-Alanyl-D-alanine [cytosol] + H+ [cytosol] + Phosphate [cytosol]
   Genes: WP_060702009.1 and WP_060702594.1 and WP_060702595.1 and WP_060702596.1 and WP_060702782.1

20. L-alanine transport in via proton symport (periplasm) (ALAt2pp)
   L-Alanine [periplasm] + H+ [periplasm] → L-Alanine [cytosol] + H+ [cytosol]
   Genes: WP_084793284.1

21. Allantoin transport in via proton symport (periplasm) (ALLTNt2rpp)
   Allantoin [periplasm] + H+ [periplasm] ⇌ Allantoin [cytosol] + H+ [cytosol]
   Genes: WP_084793322.1

22. L-arabinose transport via proton antiport (periplasm) (ARBt3ipp)
   L-Arabinose [cytosol] + H+ [periplasm] → H+ [cytosol] + L-Arabinose [periplasm]
   Genes: WP_060700957.1

23. L-asparagine reversible transport via proton symport (periplasm) (ASNt2rpp)
   L-Asparagine [periplasm] + H+ [periplasm] ⇌ L-Asparagine [cytosol] + H+ [cytosol]
   Genes: WP_060702687.1

24. Arsenite transporter via sodium antiport (periplasm) (ASO3t4pp)
   Arsenite [cytosol] + Sodium [periplasm] → Sodium [cytosol] + Arsenite [periplasm]
   Genes: WP_098945558.1

25. Aspartate transport via proton symport (2 H) (periplasm) (ASPt2_2pp)
   L-Aspartate [periplasm] + 2 H+ [periplasm] → L-Aspartate [cytosol] + 2 H+ [cytosol]
   Genes: WP_098945526.1

26. L-aspartate transport in via proton symport (periplasm) (ASPt2pp)
   L-Aspartate [periplasm] + H+ [periplasm] → L-Aspartate [cytosol] + H+ [cytosol]
   Genes: WP_060700909.1

27. Beta-alanine transport in via proton symport (periplasm) (BALAt2pp)
   Beta-Alanine [periplasm] + H+ [periplasm] → Beta-Alanine [cytosol] + H+ [cytosol]
   Genes: WP_084793284.1

28. Butyrate transport via proton symport, reversible (periplasm) (BUTt2rpp)
   Butyrate (n-C4:0) [periplasm] + H+ [periplasm] ⇌ Butyrate (n-C4:0) [cytosol] + H+ [cytosol]
   Genes: WP_098945493.1

29. Benzaldehyde transport in via proton symport (periplasm) (BZALt2pp)
   H+ [periplasm] + Benzaldehyde [periplasm] → H+ [cytosol] + Benzaldehyde [cytosol]

30. Benzoate transport in via proton symport (periplasm) (BZt1pp)
   H+ [periplasm] + Benzoate [periplasm] → H+ [cytosol] + Benzoate [cytosol]
   Genes: WP_060700534.1 or WP_098945526.1

31. Cellobiose transport via PEPPyr PTS (CELBpts)
   Phosphoenolpyruvate [cytosol] + Cellobiose [extracellular space] → Pyruvate [cytosol] + 6pgg c [cytosol]

32. L-Cysteinylglycine (Cys-Gly) transport via ABC system (periplasm) (CGLYabcpp)
   ATP [cytosol] + H2O [cytosol] + Cys-Gly [periplasm] → ADP [cytosol] + Cys-Gly [cytosol] + H+ [cytosol] + Phosphate [cytosol]
   Genes: WP_060702009.1 and WP_060702594.1 and WP_060702595.1 and WP_060702596.1 and WP_060702782.1

33. Choline transport via proton symport (periplasm) (CHLt2pp)
   Choline [periplasm] + H+ [periplasm] → Choline [cytosol] + H+ [cytosol]
   Genes: WP_084793128.1

34. CITt kt (CITt_kt)
   Citrate [periplasm] + H+ [periplasm] → Citrate [cytosol] + H+ [cytosol]
   Genes: WP_060700462.1 or WP_060701522.1

35. D-carnitine outward transport (H+ antiport) (CRNDt2rpp)
   D-Carnitine [periplasm] + H+ [periplasm] ⇌ D-Carnitine [cytosol] + H+ [cytosol]
   Genes: WP_060700715.1

36. L-carnitine outward transport (H+ antiport) (CRNt2rpp)
   L-Carnitine [periplasm] + H+ [periplasm] ⇌ L-Carnitine [cytosol] + H+ [cytosol]
   Genes: WP_060700715.1

37. Crotonobetaine transport via ABC system (periplasm) (CTBTabcpp)
   ATP [cytosol] + H2O [cytosol] + Crotonobetaine [periplasm] → ADP [cytosol] + Crotonobetaine [cytosol] + H+ [cytosol] + Phosphate [cytosol]

38. Cronobetaine outward transport (H+ antiport) (CTBTt2rpp)
   Crotonobetaine [periplasm] + H+ [periplasm] ⇌ Crotonobetaine [cytosol] + H+ [cytosol]
   Genes: WP_060700715.1

39. L-cysteine export via ABC system (cytoplasm to periplasm) (CYSabc2pp), EC 3.6.3.21
   ATP [cytosol] + L-Cysteine [cytosol] + H2O [cytosol] → ADP [cytosol] + H+ [cytosol] + Phosphate [cytosol] + L-Cysteine [periplasm]
   Genes: WP_060702504.1 and WP_060702505.1

40. D-alanine transport in via proton symport (periplasm) (DALAt2pp)
   D-Alanine [periplasm] + H+ [periplasm] → D-Alanine [cytosol] + H+ [cytosol]
   Genes: WP_084793284.1

41. D-arabinose transport via proton antiport (periplasm) (DARBt3ipp)
   H+ [periplasm] + D Arabinose [cytosol] → H+ [cytosol] + D Arabinose [periplasm]
   Genes: WP_060700957.1 or WP_060702163.1

42. D-lactate transport via proton symport (periplasm) (D_LACt2pp)
   H+ [periplasm] + D-Lactate [periplasm] ⇌ H+ [cytosol] + D-Lactate [cytosol]
   Genes: WP_060702621.1

43. D-serine transport in via proton symport (periplasm) (DSERt2pp)
   H+ [periplasm] + D-Serine [periplasm] → H+ [cytosol] + D-Serine [cytosol]
   Genes: WP_084793284.1

44. Iron (III) transport via ABC system (GTP) (periplasm) (FE3Gabcpp)
   GTP [cytosol] + H2O [cytosol] + Fe3+ [periplasm] → Fe3+ [cytosol] + GDP [cytosol] + H+ [cytosol] + Phosphate [cytosol]
   Genes: WP_060701138.1

45. Fumarate transport via proton symport (2 H) (periplasm) (FUMt2_2pp)
   Fumarate [periplasm] + 2 H+ [periplasm] → Fumarate [cytosol] + 2 H+ [cytosol]
   Genes: WP_098945526.1

46. Sn-glycerol-3-phosphoethanolamine transport via ABC system (periplasm) (G3PEabcpp)
   ATP [cytosol] + H2O [cytosol] + Sn-Glycero-3-phosphoethanolamine [periplasm] → ADP [cytosol] + Sn-Glycero-3-phosphoethanolamine [cytosol] + H+ [cytosol] + Phosphate [cytosol]

47. Sn-glycerol-3-phosphoglycerol transport via ABC system (periplasm) (G3PGabcpp)
   ATP [cytosol] + H2O [cytosol] + Glycerophosphoglycerol [periplasm] → ADP [cytosol] + Glycerophosphoglycerol [cytosol] + H+ [cytosol] + Phosphate [cytosol]

48. D-galactose transport via ABC system (periplasm) (GALabcpp), EC 3.6.3.17
   ATP [cytosol] + H2O [cytosol] + D-Galactose [periplasm] → ADP [cytosol] + D-Galactose [cytosol] + H+ [cytosol] + Phosphate [cytosol]
   Genes: (WP_060702562.1 and WP_060702745.1 and WP_060702746.1 and WP_060702748.1) or (WP_060702745.1 and WP_060702746.1 and WP_060702747.1 and WP_060702748.1)

49. D-galactonate transport via proton symport (periplasm) (GALCTNt2pp)
   D-Galactonate [periplasm] + H+ [periplasm] → D-Galactonate [cytosol] + H+ [cytosol]
   Genes: WP_060702881.1

50. D-galactose transport in via proton symport (periplasm) (GALt2pp)
   D-Galactose [periplasm] + H+ [periplasm] → D-Galactose [cytosol] + H+ [cytosol]
   Genes: WP_060700513.1 or WP_060702993.1

51. D-gluconate transport via proton symport, reversible (periplasm) (GLCNt2rpp)
   D-Gluconate [periplasm] + H+ [periplasm] ⇌ D-Gluconate [cytosol] + H+ [cytosol]
   Genes: WP_060701525.1 or WP_060702603.1 or WP_060702963.1 or WP_075972518.1

52. D-glucose transport in via proton symport (periplasm) (GLCt2pp)
   D-Glucose [periplasm] + H+ [periplasm] → D-Glucose [cytosol] + H+ [cytosol]
   Genes: WP_060700513.1 or WP_060702993.1 or WP_084793082.1

53. D-glucuronate transport via proton symport, reversible (periplasm) (GLCURt2rpp)
   D-Glucuronate [periplasm] + H+ [periplasm] ⇌ D-Glucuronate [cytosol] + H+ [cytosol]
   Genes: WP_060702680.1

54. L-glutamate transport via proton symport, reversible (periplasm) (GLUt2rpp)
   L-Glutamate [periplasm] + H+ [periplasm] ⇌ L-Glutamate [cytosol] + H+ [cytosol]
   Genes: WP_060700909.1

55. 4-aminobutyrate/glutamate antiport (periplasm) (GLUABUTt7pp)
   4-Aminobutanoate [cytosol] + L-Glutamate [periplasm] ⇌ L-Glutamate [cytosol] + 4-Aminobutanoate [periplasm]

56. 4-aminobutyrate transport in via proton symport (periplasm) (ABUTt2pp)
   4-Aminobutanoate [periplasm] + H+ [periplasm] → 4-Aminobutanoate [cytosol] + H+ [cytosol]
   Genes: WP_060702946.1

57. Glycine betaine transport via proton symport (periplasm) (GLYBt2pp)
   Glycine betaine [periplasm] + H+ [periplasm] → Glycine betaine [cytosol] + H+ [cytosol]
   Genes: WP_060700715.1

58. Glycolate transport via proton symport, reversible (periplasm) (GLYCLTt2rpp)
   Glycolate [periplasm] + H+ [periplasm] ⇌ Glycolate [cytosol] + H+ [cytosol]
   Genes: WP_060702621.1

59. Glycerol transport via channel (periplasm) (GLYCtpp)
   Glycerol [cytosol] ⇌ Glycerol [periplasm]
   Genes: none (spontaneous)

60. Glycine transport in via proton symport (periplasm) (GLYt2pp)
   Glycine [periplasm] + H+ [periplasm] → Glycine [cytosol] + H+ [cytosol]
   Genes: WP_084793284.1

61. H2O transport via diffusion (periplasm) (H2Otpp)
   H2O [periplasm] ⇌ H2O [cytosol]
   Genes: WP_060702834.1 (can also be spontaneous)

62. Hydrogen transport diffusion (periplasm) (H2tpp)
   H2 [periplasm] ⇌ H2 [cytosol]
   Genes: none (spontaneous)

63. Hexanoate transport via proton symport, reversible (periplasm) (HEXt2rpp)
   H+ [periplasm] + Hexanoate (n-C6:0) [periplasm] ⇌ H+ [cytosol] + Hexanoate (n-C6:0) [cytosol]
   Genes: WP_098945493.1

64. L-histidine transport via ABC system (periplasm) (HISabcpp), EC 3.6.3.21
   ATP [cytosol] + H2O [cytosol] + L-Histidine [periplasm] → ADP [cytosol] + H+ [cytosol] + L-Histidine [cytosol] + Phosphate [cytosol]
   Genes: WP_060702297.1 and WP_084793249.1

65. L-histidine reversible transport via proton symport (periplasm) (HISt2rpp)
   H+ [periplasm] + L-Histidine [periplasm] ⇌ H+ [cytosol] + L-Histidine [cytosol]
   Genes: WP_060700327.1

66. ICITt kt (ICITt_kt)
   H+ [periplasm] + Isocitrate [periplasm] ⇌ H+ [cytosol] + Isocitrate [cytosol]
   Genes: WP_060700462.1 or WP_060701522.1

67. L-idonate transport via proton symport, reversible (periplasm) (IDONt2rpp), EC 3.6.3
   H+ [periplasm] + L-Idonate [periplasm] ⇌ H+ [cytosol] + L-Idonate [cytosol]
   Genes: WP_060701525.1

68. Lactose transport via proton aniport (periplasm) (LCTSt3ipp)
   Lactose [cytosol] + H+ [periplasm] → H+ [cytosol] + Lactose [periplasm]
   Genes: WP_060700957.1

69. L-lactate reversible transport via proton symport (periplasm) (L_LACt2rpp)
   H+ [periplasm] + L-Lactate [periplasm] ⇌ H+ [cytosol] + L-Lactate [cytosol]
   Genes: WP_060702621.1

70. D-Malate transport via proton symport (2 H) (periplasm) (MALDt2_2pp)
   2 H+ [periplasm] + D-Malate [periplasm] → 2 H+ [cytosol] + D-Malate [cytosol]
   Genes: WP_098945526.1

71. Malate transport via proton symport (2 H) (periplasm) (MALt2_2pp)
   2 H+ [periplasm] + L-Malate [periplasm] → 2 H+ [cytosol] + L-Malate [cytosol]
   Genes: WP_098945526.1

72. Melibiose transport in via antiport (periplasm) (MELIBt3ipp)
   Melibiose [cytosol] + H+ [periplasm] → H+ [cytosol] + Melibiose [periplasm]
   Genes: WP_060700957.1

73. S-methylmethionine permease (periplasm) (MMETt2pp)
   H+ [periplasm] + S-Methyl-L-methionine [periplasm] → H+ [cytosol] + S-Methyl-L-methionine [cytosol]
   Genes: WP_060702714.1

74. Manganese (Mn+2) transport in via proton symport (periplasm) (MNt2pp)
   H+ [periplasm] + Mn2+ [periplasm] → H+ [cytosol] + Mn2+ [cytosol]
   Genes: WP_060702569.1 and WP_060702570.1 and WP_060702571.1

75. Methanesulfonate transport via ABC system (periplasm) (MSO3abcpp)
   ATP [cytosol] + H2O [cytosol] + Methanesulfonate [periplasm] → ADP [cytosol] + H+ [cytosol] + Methanesulfonate [cytosol] + Phosphate [cytosol]
   Genes: WP_060701788.1 and WP_060701789.1 and WP_060701790.1

76. Oxaloacetate transport via proton symport 2 H  periplasm (OAAt2_2pp)
   2 H+ [periplasm] + Oxaloacetate [periplasm] → 2 H+ [cytosol] + Oxaloacetate [cytosol]
   Genes: WP_098945526.1

77. Orotate transport via proton symport (2 H) (periplasm) (OROTt2_2pp)
   2 H+ [periplasm] + Orotate [periplasm] → 2 H+ [cytosol] + Orotate [cytosol]
   Genes: WP_098945526.1

78. Phosphatidate transport via ABC system (n-C16:0, periplasm) (PA160abcpp)
   ATP [cytosol] + H2O [cytosol] + 1,2-dihexadecanoyl-sn-glycerol 3-phosphate [cytosol] → ADP [cytosol] + H+ [cytosol] + Phosphate [cytosol] + 1,2-dihexadecanoyl-sn-glycerol 3-phosphate [periplasm]
   Genes: WP_060702837.1 or WP_060703101.1

79. Phosphatidate transport via ABC system (n-C18:1, periplasm) (PA181abcpp)
   ATP [cytosol] + H2O [cytosol] + 1,2-dioctadec-11-enoyl-sn-glycerol 3-phosphate [cytosol] → ADP [cytosol] + H+ [cytosol] + Phosphate [cytosol] + 1,2-dioctadec-11-enoyl-sn-glycerol 3-phosphate [periplasm]
   Genes: WP_060702837.1 or WP_060703101.1

80. Phosphatidylethanolamine transport via ABC system (n-C12:0, periplasm) (PE120abcpp)
   ATP [cytosol] + H2O [cytosol] + Phosphatidylethanolamine (didodecanoyl, n-C12:0) [cytosol] → ADP [cytosol] + H+ [cytosol] + Phosphate [cytosol] + Phosphatidylethanolamine (didodecanoyl, n-C12:0) [periplasm]
   Genes: WP_060702837.1 or WP_060703101.1 or WP_084793429.1

81. Phosphatidylethanolamine transport via ABC system (n-C14:0, periplasm) (PE140abcpp)
   ATP [cytosol] + H2O [cytosol] + Phosphatidylethanolamine (ditetradecanoyl, n-C14:0) [cytosol] → ADP [cytosol] + H+ [cytosol] + Phosphate [cytosol] + Phosphatidylethanolamine (ditetradecanoyl, n-C14:0) [periplasm]
   Genes: WP_060702837.1 or WP_060703101.1

82. Phosphatidylethanolamine transport via ABC system (n-C14:1, periplasm) (PE141abcpp)
   ATP [cytosol] + H2O [cytosol] + Phosphatidylethanolamine (ditetradec-7-enoyl, n-C14:1) [cytosol] → ADP [cytosol] + H+ [cytosol] + Phosphate [cytosol] + Phosphatidylethanolamine (ditetradec-7-enoyl, n-C14:1) [periplasm]
   Genes: WP_060702837.1 or WP_060703101.1

83. Phosphatidylethanolamine transport via ABC system (n-C16:0, periplasm) (PE160abcpp)
   ATP [cytosol] + H2O [cytosol] + Phosphatidylethanolamine (dihexadecanoyl, n-C16:0) [cytosol] → ADP [cytosol] + H+ [cytosol] + Phosphate [cytosol] + Phosphatidylethanolamine (dihexadecanoyl, n-C16:0) [periplasm]
   Genes: WP_060702837.1 or WP_060703101.1 or WP_084793429.1

84. Phosphatidylethanolamine transport via ABC system (n-C16:1, periplasm) (PE161abcpp)
   ATP [cytosol] + H2O [cytosol] + Phosphatidylethanolamine (dihexadec-9enoyl, n-C16:1) [cytosol] → ADP [cytosol] + H+ [cytosol] + Phosphate [cytosol] + Phosphatidylethanolamine (dihexadec-9enoyl, n-C16:1) [periplasm]
   Genes: WP_060702837.1 or WP_060703101.1 or WP_084793429.1

85. Phosphatidylethanolamine transport via ABC system (n-C18:0, periplasm) (PE180abcpp)
   ATP [cytosol] + H2O [cytosol] + Phosphatidylethanolamine (dioctadecanoyl, n-C18:0) [cytosol] → ADP [cytosol] + H+ [cytosol] + Phosphate [cytosol] + Phosphatidylethanolamine (dioctadecanoyl, n-C18:0) [periplasm]
   Genes: WP_060702837.1 or WP_060703101.1 or WP_084793429.1

86. Phosphatidylethanolamine transport via ABC system (n-C18:1, periplasm) (PE181abcpp)
   ATP [cytosol] + H2O [cytosol] + Phosphatidylethanolamine (dioctadec-11-enoyl, n-C18:1) [cytosol] → ADP [cytosol] + H+ [cytosol] + Phosphate [cytosol] + Phosphatidylethanolamine (dioctadec-11-enoyl, n-C18:1) [periplasm]
   Genes: WP_060702837.1 or WP_060703101.1 or WP_084793429.1

87. Phosphatidylglycerol transport via ABC system (n-C12:0, periplasm) (PG120abcpp)
   ATP [cytosol] + H2O [cytosol] + Phosphatidylglycerol (didodecanoyl, n-C12:0) [cytosol] → ADP [cytosol] + H+ [cytosol] + Phosphate [cytosol] + Phosphatidylglycerol (didodecanoyl, n-C12:0) [periplasm]
   Genes: WP_060702837.1 or WP_060703101.1

88. Phosphatidylglycerol transport via ABC system (n-C14:0, periplasm) (PG140abcpp)
   ATP [cytosol] + H2O [cytosol] + Phosphatidylglycerol (ditetradecanoyl, n-C14:0) [cytosol] → ADP [cytosol] + H+ [cytosol] + Phosphate [cytosol] + Phosphatidylglycerol (ditetradecanoyl, n-C14:0) [periplasm]
   Genes: WP_060702837.1 or WP_060703101.1

89. Phosphatidylglycerol transport via ABC system (n-C14:1, periplasm) (PG141abcpp)
   ATP [cytosol] + H2O [cytosol] + Phosphatidylglycerol (ditetradec-7-enoyl, n-C14:1) [cytosol] → ADP [cytosol] + H+ [cytosol] + Phosphate [cytosol] + Phosphatidylglycerol (ditetradec-7-enoyl, n-C14:1) [periplasm]
   Genes: WP_060702837.1 or WP_060703101.1

90. Phosphatidylglycerol transport via ABC system (n-C16:0, periplasm) (PG160abcpp)
   ATP [cytosol] + H2O [cytosol] + Phosphatidylglycerol (dihexadecanoyl, n-C16:0) [cytosol] → ADP [cytosol] + H+ [cytosol] + Phosphate [cytosol] + Phosphatidylglycerol (dihexadecanoyl, n-C16:0) [periplasm]
   Genes: WP_060702837.1 or WP_060703101.1

91. Phosphatidylglycerol transport via ABC system (n-C16:1, periplasm) (PG161abcpp)
   ATP [cytosol] + H2O [cytosol] + Phosphatidylglycerol (dihexadec-9-enoyl, n-C16:1) [cytosol] → ADP [cytosol] + H+ [cytosol] + Phosphate [cytosol] + Phosphatidylglycerol (dihexadec-9-enoyl, n-C16:1) [periplasm]
   Genes: WP_060702837.1 or WP_060703101.1

92. Phosphatidylglycerol transport via ABC system (n-C18:0, periplasm) (PG180abcpp)
   ATP [cytosol] + H2O [cytosol] + Phosphatidylglycerol (dioctadecanoyl, n-C18:0) [cytosol] → ADP [cytosol] + H+ [cytosol] + Phosphate [cytosol] + Phosphatidylglycerol (dioctadecanoyl, n-C18:0) [periplasm]
   Genes: WP_060702837.1 or WP_060703101.1

93. Phosphatidylglycerol transport via ABC system (n-C18:1, periplasm) (PG181abcpp)
   ATP [cytosol] + H2O [cytosol] + Phosphatidylglycerol (dioctadec-11-enoyl, n-C18:1) [cytosol] → ADP [cytosol] + H+ [cytosol] + Phosphate [cytosol] + Phosphatidylglycerol (dioctadec-11-enoyl, n-C18:1) [periplasm]
   Genes: WP_060702837.1 or WP_060703101.1

94. Phosphatidylglycerophosphate transport via ABC system (n-C16:0, periplasm) (PGP160abcpp)
   ATP [cytosol] + H2O [cytosol] + Phosphatidylglycerophosphate (dihexadecanoyl, n-C16:0) [cytosol] → ADP [cytosol] + H+ [cytosol] + Phosphate [cytosol] + Phosphatidylglycerophosphate (dihexadecanoyl, n-C16:0) [periplasm]
   Genes: WP_060702837.1 or WP_060703101.1 or WP_084793429.1

95. Protoheme transport via ABC system (periplasm) (PHEMEabcpp), EC 3.6.3.41
   ATP [cytosol] + H2O [cytosol] + Protoheme [cytosol] → ADP [cytosol] + H+ [cytosol] + Phosphate [cytosol] + Protoheme [periplasm]

96. L-phenylalanine reversible transport via proton symport (periplasm) (PHEt2rpp)
   H+ [periplasm] + L-Phenylalanine [periplasm] ⇌ H+ [cytosol] + L-Phenylalanine [cytosol]
   Genes: WP_060700327.1

97. L-Prolinylglycine (Pro-Gly) transport via ABC system (periplasm) (PROGLYabcpp)
   ATP [cytosol] + H2O [cytosol] + L-Prolinylglycine [periplasm] → ADP [cytosol] + H+ [cytosol] + Phosphate [cytosol] + L-Prolinylglycine [cytosol]
   Genes: WP_060702009.1 and WP_060702594.1 and WP_060702595.1 and WP_060702596.1 and WP_060702782.1

98. L-proline reversible transport via proton symport (periplasm) (PROt2rpp)
   H+ [periplasm] + L-Proline [periplasm] ⇌ H+ [cytosol] + L-Proline [cytosol]
   Genes: WP_060700715.1 or WP_060700932.1

99. Putrescine transport via ABC system (periplasm) (PTRCabcpp), EC 3.6.3.31
   ATP [cytosol] + H2O [cytosol] + Putrescine [periplasm] → ADP [cytosol] + H+ [cytosol] + Phosphate [cytosol] + Putrescine [cytosol]
   Genes: WP_060701813.1

100. Putrescine transport in via proton symport (PTRCt2pp)
   H+ [periplasm] + Putrescine [periplasm] → H+ [cytosol] + Putrescine [cytosol]
   Genes: WP_060702864.1

101. D-ribose transport via ABC system (periplasm) (RIBabcpp), EC 3.6.3.17
   ATP [cytosol] + H2O [cytosol] + D-Ribose [periplasm] → ADP [cytosol] + H+ [cytosol] + Phosphate [cytosol] + D-Ribose [cytosol]
   Genes: WP_060703327.1 or (WP_060702746.1 and WP_060702747.1 and WP_060702748.1) or (WP_060702562.1 and WP_060702745.1 and WP_060702746.1 and WP_060702748.1) or (WP_060702563.1 and WP_060702565.1 and WP_060702566.1 and WP_084793276.1) or (WP_060702563.1 and WP_060702566.1 and WP_060703090.1 and WP_060703327.1) or (WP_060702745.1 and WP_060702746.1 and WP_060702747.1 and WP_060702748.1)

102. Salmochelin S4 transport via ABC system periplasm (SALCHS4abcpp)
   ATP [cytosol] + H2O [cytosol] + Salmochelin-S4 [cytosol] → ADP [cytosol] + H+ [cytosol] + Phosphate [cytosol] + Salmochelin-S4 [periplasm]
   Genes: WP_060702366.1

103. Shikimate transport in via proton symport (periplasm) (SKMt2pp)
   H+ [periplasm] + Shikimate [periplasm] → H+ [cytosol] + Shikimate [cytosol]
   Genes: WP_060700348.1 or WP_060702529.1 or WP_060703060.1

104. Succinate transport via proton symport (2 H) (periplasm) (SUCCt2_2pp)
   2 H+ [periplasm] + Succinate [periplasm] → 2 H+ [cytosol] + Succinate [cytosol]
   Genes: WP_098945526.1

105. D Tartrate facilitated transport periplasm (TARTRDtpp)
   D-tartrate [periplasm] ⇌ D-tartrate [cytosol]

106. Taurine transport via ABC system (periplasm) (TAURabcpp), EC 3.6.3.36
   ATP [cytosol] + H2O [cytosol] + Taurine [periplasm] → ADP [cytosol] + H+ [cytosol] + Phosphate [cytosol] + Taurine [cytosol]
   Genes: WP_060701788.1 and WP_060701789.1 and WP_060701790.1

107. L-threonine efflux transport via proton antiport (periplasm) (THRt2pp)
   L-Threonine [cytosol] + H+ [periplasm] → H+ [cytosol] + L-Threonine [periplasm]
   Genes: WP_060702966.1 or WP_084793448.1

108. L-tryptophan reversible transport via proton symport (periplasm) (TRPt2rpp)
   H+ [periplasm] + L-Tryptophan [periplasm] ⇌ H+ [cytosol] + L-Tryptophan [cytosol]
   Genes: WP_060700327.1

109. L-tyrosine reversible transport via proton symport (periplasm) (TYRt2rpp)
   H+ [periplasm] + L-Tyrosine [periplasm] ⇌ H+ [cytosol] + L-Tyrosine [cytosol]
   Genes: WP_060700327.1

110. Uracil transport in via proton symport (periplasm) (URAt2pp)
   H+ [periplasm] + Uracil [periplasm] → H+ [cytosol] + Uracil [cytosol]
   Genes: WP_060700182.1

111. L-arginine transport via ABC system (periplasm) (ARGabcpp), EC 3.6.3.21
   ATP [cytosol] + H2O [cytosol] + L-Arginine [periplasm] → ADP [cytosol] + L-Arginine [cytosol] + H+ [cytosol] + Phosphate [cytosol]
   Genes: WP_060702297.1 and WP_084793249.1

112. Arginine/agmatine antiport (periplasm) (ARGAGMt7pp)
   Agmatine [cytosol] + L-Arginine [periplasm] ⇌ L-Arginine [cytosol] + Agmatine [periplasm]
   Genes: WP_060702818.1

113. L-arginine transport out via proton antiport (cytoplasm to periplasm) (ARGt3pp)
   L-Arginine [cytosol] + H+ [periplasm] → H+ [cytosol] + L-Arginine [periplasm]
   Genes: WP_060700146.1

114. Arsenate reversible transport via symport (periplasm) (ASO4rt2rpp)
   H+ [periplasm] + Arsenate [periplasm] ⇌ Arsenate [cytosol] + H+ [cytosol]

115. Arsenate transporter via sodium antiport (periplasm) (ASO4t4pp)
   Arsenate [cytosol] + Sodium [periplasm] → Sodium [cytosol] + Arsenate [periplasm]
   Genes: WP_098945558.1

116. Glutathione export via ABC system (cytoplasm to periplasm) (GTHRDabc2pp)
   ATP [cytosol] + Reduced glutathione [cytosol] + H2O [cytosol] → ADP [cytosol] + H+ [cytosol] + Phosphate [cytosol] + Reduced glutathione [periplasm]
   Genes: WP_075972436.1 or (WP_060702504.1 and WP_060702505.1)

117. Reduced glutathione via ABC system (periplasm) (GTHRDabcpp)
   ATP [cytosol] + H2O [cytosol] + Reduced glutathione [periplasm] → ADP [cytosol] + Reduced glutathione [cytosol] + H+ [cytosol] + Phosphate [cytosol]
   Genes: (WP_060701038.1 and WP_060702782.1 and WP_060702783.1 and WP_060702784.1) or (WP_060701038.1 and WP_060702782.1 and WP_060702783.1 and WP_084793167.1)

118. L-lysine transport via ABC system (periplasm) (LYSabcpp), EC 3.6.3.21
   ATP [cytosol] + H2O [cytosol] + L-Lysine [periplasm] → ADP [cytosol] + H+ [cytosol] + L-Lysine [cytosol] + Phosphate [cytosol]
   Genes: WP_060702297.1 and WP_084793249.1

119. L-lysine transport out via proton antiport (cytoplasm to periplasm) (LYSt3pp)
   L-Lysine [cytosol] + H+ [periplasm] → H+ [cytosol] + L-Lysine [periplasm]
   Genes: WP_060700146.1 or WP_060703015.1

120. L-lysine transport in via proton symport (periplasm) (LYSt2pp)
   H+ [periplasm] + L-Lysine [periplasm] → H+ [cytosol] + L-Lysine [cytosol]
   Genes: WP_060700188.1